AGORA2 Staphylococcus epidermidis NIHLM020: Glycolysis/gluconeogenesis
Organism: Staphylococcus epidermidis NIHLM020
31 reactions and 53 genes.

- Ethanol + NAD+ <-> Acetaldehyde + H+ + NADH in the cytosol. alcohol dehydrogenase (ethanol) (EC 1.1.1.1, 1.1.1.71), encoded by (WP_002500600.1 or WP_001829310.1 or WP_002484496.1 or HMPREF9981_RS09555 or HMPREF9981_RS04395) or (WP_002484496.1 or WP_001829310.1 or WP_002500600.1 or HMPREF9981_RS04395 or HMPREF9981_RS09555). Rhea 25293; KEGG R00754; MetaNetX MNXR95725.
- Acetaldehyde + H2O + NAD+ -> Acetate + 2 H+ + NADH in the cytosol. Aldehyde Dehydrogenase (Acetaldehyde, NAD) (EC 1.2.1.3, 1.2.1.5), encoded by HMPREF9981_RS02270 or aldA or EQW00_RS04705 or EQW00_RS02325. Rhea 25297; KEGG R00710; MetaNetX MNXR95749.
- Acetate + ATP + CoA -> Acetyl-CoA + AMP + Diphosphate in the cytosol. Acetyl Coenzyme A Synthetase (EC 6.2.1.1), no gene assigned. Rhea 23179; KEGG R00235; MetaNetX MNXR95413.
- S-Acetyldihydrolipoamide + CoA <-> Acetyl-CoA + dihydrolipoamide in the cytosol. pyruvate dehydrogenase (dihydrolipoamide) reversible (EC 2.3.1.12), encoded by HMPREF9981_RS09025 or HMPREF9981_RS04755. MetaNetX MNXR55828.
- dihydrolipoamide + NAD+ -> H+ + lipoamide + NADH in the cytosol. pyruvate dehydrogenase (dihydrolipoamide dehydrogenase) (EC 1.8.1.4), encoded by HMPREF9981_RS06050 or WP_002456011.1 or HMPREF9981_RS09030 or HMPREF9981_RS04740 or HMPREF9981_RS09485. MetaNetX MNXR55548.
- Acetaldehyde + Thiamine diphosphate <-> Hydroxy ethyl Thiamin diphosphate in the cytosol. Thiamin diphosphate carboxylase, encoded by (EQW00_RS01655 or HMPREF9981_RS08055) or (EQW00_RS01655 or HMPREF9981_RS08055). MetaNetX MNXR73687.
- D-Glyceraldehyde + H2O + NAD+ -> D-glycerate + 2 H+ + NADH in the cytosol. aldehyde dehydrogenase D glyceraldehyde NAD, encoded by EQW00_RS04705 or EQW00_RS02325 or aldA or HMPREF9981_RS02270.
- D-Glycerate 2-phosphate <-> H2O + Phosphoenolpyruvate in the cytosol. Enolase (EC 4.2.1.11), encoded by 979213.3.1405_3.peg. Rhea 10167; KEGG R00658; MetaNetX MNXR97932.
- ADP + H+ + Phosphoenolpyruvate -> ATP + Pyruvate in the cytosol. Pyruvate Kinase (EC 2.7.1.40), encoded by 979213.3.524_36.peg. Rhea 18160; KEGG R00200; MetaNetX MNXR103371.
- L-lactate + NAD+ <-> H+ + NADH + Pyruvate in the cytosol. L-Lactate Dehydrogenase (EC 1.1.1.27), encoded by (HMPREF9981_RS03385 or EQW00_RS01975) or (EQW00_RS01975 or HMPREF9981_RS03385). Rhea 23447; KEGG R00703; MetaNetX MNXR101040.
- ATP + phosphate + Pyruvate -> AMP + H+ + Phosphoenolpyruvate + Diphosphate in the cytosol. Pyruvate,phosphate dikinase. (EC 2.7.9.1), encoded by ppdK or HMPREF9981_RS03320. MetaNetX MNXR4389.
- ATP + D-Fructose 1-phosphate -> ADP + D-Fructose 1,6-bisphosphate + H+ in the cytosol. fructose-1-phosphate kinase (EC 2.7.1.56), encoded by (pfkB or HMPREF9981_RS10115) and (HMPREF9981_RS02545 or WP_002500602.1). MetaNetX MNXR2301.
- D-Fructose 1,6-bisphosphate <-> Dihydroxyacetone phosphate + Glyceraldehyde 3-phosphate in the cytosol. Fructose-Bisphosphate Aldolase (EC 4.1.2.13), encoded by 979213.3.1579_4.peg or 979213.3.1686_5.peg. Rhea 14732; KEGG R01068; MetaNetX MNXR99459.
- Dihydroxyacetone phosphate <-> Glyceraldehyde 3-phosphate in the cytosol. Triose-Phosphate Isomerase (EC 5.3.1.1), encoded by 979213.3.1403_45.peg. KEGG R01015; MetaNetX MNXR104918.
- Glyceraldehyde 3-phosphate + NAD+ + phosphate <-> 3-Phospho-D-glyceroyl phosphate + H+ + NADH in the cytosol. Glyceraldehyde-3-Phosphate Dehydrogenase (EC 1.2.1.12, 1.2.1.59), no gene assigned. Rhea 10303; KEGG R01061; MetaNetX MNXR100040.
- 3-Phospho-D-glyceroyl phosphate + H2O -> 3-Phospho-D-glycerate + H+ + phosphate in the cytosol. Acylphosphatase (EC 3.6.1.7), encoded by HMPREF9981_RS06555. KEGG R01515; MetaNetX MNXR95410.
- 3-Phospho-D-glycerate + ATP <-> 3-Phospho-D-glyceroyl phosphate + ADP in the cytosol. Phosphoglycerate Kinase (EC 2.7.2.3), encoded by 979213.3.1402_30.peg. Rhea 14804; KEGG R01512; MetaNetX MNXR102538.
- 3-Phospho-D-glyceroyl phosphate <-> 2,3-bisphosphonato-D-glycerate(5-) + H+ in the cytosol. Diphosphoglyceromutase (EC 5.4.2.4), encoded by HMPREF9981_RS03600. MetaNetX MNXR97765.
- Glyceraldehyde 3-phosphate + NADP+ + phosphate <-> 3-Phospho-D-glyceroyl phosphate + H+ + NADPH in the cytosol. D-Glyceraldehyde-3-phosphate:NADP+ oxidoreductase(phosphorylating) (EC 1.2.1.13, 1.2.1.59), encoded by 979213.3.1807_12.peg or 979213.3.514_15.peg. MetaNetX MNXR50925.
- D-Glycerate 2-phosphate <-> 3-Phospho-D-glycerate in the cytosol. Phosphoglycerate Mutase (EC 5.4.2.1, 5.4.2.11, 5.4.2.12), encoded by 979213.3.1404_34.peg or 979213.3.1469_33.peg. Rhea 15904; KEGG R01518; MetaNetX MNXR102547.
- D-Fructose 1,6-bisphosphate + H2O -> D-Fructose 6-phosphate + phosphate in the cytosol. Fructose-Bisphosphatase (EC 3.1.3.11), encoded by 979213.3.1545_9.peg. MetaNetX MNXR99465.
- beta-D-glucose 6-phosphate <-> D-Fructose 6-phosphate in the cytosol. beta-D-Glucose 6-phosphate ketol-isomerase (EC 5.3.1.9), encoded by EQW00_RS09345 or HMPREF9981_RS00345. MetaNetX MNXR82946.
- ATP + D-Fructose 6-phosphate -> ADP + D-Fructose 1,6-bisphosphate + H+ in the cytosol. Phosphofructokinase (EC 2.7.1.11), encoded by 979213.3.525_22.peg. MetaNetX MNXR102507.
- D-Glucose 6-phosphate <-> D-Fructose 6-phosphate in the cytosol. Glucose-6-Phosphate Isomerase (EC 5.3.1.9), encoded by 979213.3.2191_27.peg. MetaNetX MNXR102535.
- beta D-glucose <-> D-glucose in the cytosol. aldose 1-epimerase (glucose), reversible (EC 5.1.3.3), encoded by HMPREF9981_RS10835. MetaNetX MNXR93728.
- ATP + D-glucose -> ADP + D-Glucose 6-phosphate + H+ in the cytosol. Hexokinase (D-Glucose:ATP) (EC 2.7.1.1, 2.7.1.2), encoded by EQW00_RS06515 or HMPREF9981_RS05900. Rhea 17828; KEGG R00299; MetaNetX MNXR100612.
- D-Glucose 6-phosphate <-> beta-D-glucose 6-phosphate in the cytosol. alpha-D-Glucose 6-phosphate ketol-isomerase (EC 5.3.1.9), encoded by EQW00_RS09345 or HMPREF9981_RS00345. MetaNetX MNXR69084.
- D-Glucose 1-phosphate <-> D-Glucose 6-phosphate in the cytosol. Phosphoglucomutase (EC 5.4.2.2, 5.4.2.5, 5.4.2.8), encoded by WP_002484439.1. KEGG R08639; MetaNetX MNXR102548.
- ATP + beta D-glucose -> ADP + beta-D-glucose 6-phosphate + H+ in the cytosol. ATPD-glucose 6-phosphotransferase (EC 2.7.1.1), encoded by EQW00_RS06515 or HMPREF9981_RS05900. MetaNetX MNXR5673.
- 3-Phospho-D-erythronate <-> H2O + Phosphoenol-4-deoxy-3-tetrulosonate in the cytosol. 3-Phospho-D-erythronate hydro-lyase, encoded by HMPREF9981_RS01675 or WP_002486229.1.
- ATP + D-Tagatose 6-phosphate -> ADP + H+ + D-Tagatose 1,6-biphosphate in the cytosol. Phosphofructokinase (EC 2.7.1.11), encoded by ((HMPREF9981_RS10115 or pfkB) and (HMPREF9981_RS02545 or WP_002500602.1)) or HMPREF9981_RS08360 or (HMPREF9981_RS09305 or HMPREF9981_RS09310 or WP_002456016.1). MetaNetX MNXR4173.